# Carbon metabolism - Pseudoalteromonas carrageenovora
KEGG pathway pcar01200
Organism: Pseudoalteromonas carrageenovora (Prokaryotes > Bacteria > other Gammaproteobacteria > Pseudoalteromonas)
The steps and any description are KEGG's general ones. This genome's genes are matched to them by orthology.
Class: Pathway map

Carbon metabolism is the most basic aspect of life. This map presents an overall view of central carbon metabolism, where the number of carbons is shown for each compound denoted by a circle, excluding a cofactor (CoA, CoM, THF, or THMPT) that is replaced by an asterisk. The map contains carbon utilization pathways of glycolysis (map00010), pentose phosphate pathway (map00030), and citrate cycle (map00020), and six known carbon fixation pathways (map00710 and map00720) as well as some pathways of methane metabolism (map00680). The six carbon fixation pathways are: (1) reductive pentose phosphate cycle (Calvin cycle) in plants and cyanobacteria that perform oxygenic photosynthesis, (2) reductive citrate cycle in photosynthetic green sulfur bacteria and some chemolithoautotrophs, (3) 3-hydroxypropionate bi-cycle in photosynthetic green nonsulfur bacteria, two variants of 4-hydroxybutyrate pathways in Crenarchaeota called (4) hydroxypropionate-hydroxybutyrate cycle and (5) dicarboxylate-hydroxybutyrate cycle, and (6) reductive acetyl-CoA pathway in methanogenic bacteria.

Pentose phosphate pathway (Pentose phosphate cycle) (module M00004, complete in this genome)
1) beta-D-Glucose 6-phosphate => D-Glucono-1,5-lactone 6-phosphate. beta-D-Glucose 6-phosphate + NADP+ <=> D-Glucono-1,5-lactone 6-phosphate + NADPH + H+ (R02736, EC 1.1.1.363, 1.1.1.49). Catalysed by glucose-6-phosphate 1-dehydrogenase: PC2016_1164. Alternatively: beta-D-Glucose 6-phosphate + NAD+ <=> D-Glucono-1,5-lactone 6-phosphate + NADH + H+ (R10907, EC 1.1.1.363). Catalysed by glucose-6-phosphate 1-dehydrogenase: PC2016_1164.
2) D-Glucono-1,5-lactone 6-phosphate => 6-Phospho-D-gluconate. D-Glucono-1,5-lactone 6-phosphate + H2O <=> 6-Phospho-D-gluconate (R02035, EC 3.1.1.31). Catalysed by 6-phosphogluconolactonase: PC2016_1165.
3) 6-Phospho-D-gluconate => D-Ribulose 5-phosphate. 6-Phospho-D-gluconate + NADP+ <=> D-Ribulose 5-phosphate + CO2 + NADPH + H+ (R01528, EC 1.1.1.44). Catalysed by 6-phosphogluconate dehydrogenase: PC2016_1463. Alternatively: 6-Phospho-D-gluconate + NAD+ <=> D-Ribulose 5-phosphate + CO2 + NADH + H+ (R10221, EC 1.1.1.343). Catalysed by 6-phosphogluconate dehydrogenase: PC2016_1463.
4) D-Ribulose 5-phosphate <=> D-Xylulose 5-phosphate (R01529, EC 5.1.3.1). Catalysed by ribulose-phosphate 3-epimerase: PC2016_0351.
5) From the product of step 3: D-Ribulose 5-phosphate <=> D-Ribose 5-phosphate. D-Ribose 5-phosphate <=> D-Ribulose 5-phosphate (R01056, EC 5.3.1.6). Catalysed by ribose 5-phosphate isomerase A: PC2016_0783.
6) D-Ribose 5-phosphate + D-Xylulose 5-phosphate <=> Sedoheptulose 7-phosphate + D-Glyceraldehyde 3-phosphate. Sedoheptulose 7-phosphate + D-Glyceraldehyde 3-phosphate <=> D-Ribose 5-phosphate + D-Xylulose 5-phosphate (R01641, EC 2.2.1.1). Catalysed by transketolase: PC2016_0787.
7) Sedoheptulose 7-phosphate + D-Glyceraldehyde 3-phosphate <=> D-Erythrose 4-phosphate + D-Fructose 6-phosphate (R08575, EC 2.2.1.2). Catalysed by transaldolase: PC2016_2682.
8) D-Erythrose 4-phosphate + D-Xylulose 5-phosphate <=> D-Fructose 6-phosphate + D-Glyceraldehyde 3-phosphate. D-Fructose 6-phosphate + D-Glyceraldehyde 3-phosphate <=> D-Erythrose 4-phosphate + D-Xylulose 5-phosphate (R01067, EC 2.2.1.1). Catalysed by transketolase: PC2016_0787.
9) D-Fructose 6-phosphate <=> alpha-D-Glucose 6-phosphate. alpha-D-Glucose 6-phosphate <=> D-Fructose 6-phosphate (R13199, EC 5.3.1.9). Catalysed by glucose-6-phosphate isomerase: PC2016_1163.
10) alpha-D-Glucose 6-phosphate <=> beta-D-Glucose 6-phosphate (R02739, EC 5.3.1.9). Catalysed by glucose-6-phosphate isomerase: PC2016_1163.

Citrate cycle (TCA cycle, Krebs cycle) (module M00009, complete in this genome)
1) Acetyl-CoA + Oxaloacetate <=> Citrate. Citrate + CoA <=> Acetyl-CoA + H2O + Oxaloacetate (R00351, EC 2.3.3.1, 2.3.3.5). Catalysed by citrate synthase: PC2016_1725; 2-methylcitrate synthase: PC2016_1854.
2) Citrate => Isocitrate. Citrate <=> cis-Aconitate + H2O (R01325, EC 4.2.1.3). Catalysed by aconitate hydratase 2 / 2-methylisocitrate dehydratase: PC2016_2972; aconitate hydratase A / 2-methylisocitrate dehydratase: PC2016_3000. Then: Isocitrate <=> cis-Aconitate + H2O (R01900, EC 4.2.1.3). Catalysed by aconitate hydratase 2 / 2-methylisocitrate dehydratase: PC2016_2972; aconitate hydratase A / 2-methylisocitrate dehydratase: PC2016_3000. Alternatively: Citrate <=> Isocitrate (R01324, EC 4.2.1.3). Catalysed by aconitate hydratase 2 / 2-methylisocitrate dehydratase: PC2016_2972; aconitate hydratase A / 2-methylisocitrate dehydratase: PC2016_3000.
3) Isocitrate => 2-Oxoglutarate. Isocitrate + NADP+ <=> Oxalosuccinate + NADPH + H+ (R01899, EC 1.1.1.42). Catalysed by isocitrate dehydrogenase: PC2016_1352, PC2016_1806. Then: Oxalosuccinate <=> 2-Oxoglutarate + CO2 (R00268, EC 1.1.1.42). Catalysed by isocitrate dehydrogenase: PC2016_1352, PC2016_1806. Alternatively: Isocitrate + NADP+ <=> 2-Oxoglutarate + CO2 + NADPH + H+ (R00267, EC 1.1.1.42). Catalysed by isocitrate dehydrogenase: PC2016_1352, PC2016_1806. Alternatively: Isocitrate + NAD+ <=> 2-Oxoglutarate + CO2 + NADH + H+ (R00709, EC 1.1.1.41). Catalysed by isocitrate dehydrogenase (NAD+): PC2016_3278.
4) 2-Oxoglutarate + Enzyme N6-(lipoyl)lysine => [Dihydrolipoyllysine-residue succinyltransferase] S-succinyldihydrolipoyllysine. 2-Oxoglutarate + Thiamin diphosphate <=> 3-Carboxy-1-hydroxypropyl-ThPP + CO2 (R00621, EC 1.2.4.2). Catalysed by 2-oxoglutarate dehydrogenase E1 component: PC2016_1720. Then: 3-Carboxy-1-hydroxypropyl-ThPP + Enzyme N6-(lipoyl)lysine <=> [Dihydrolipoyllysine-residue succinyltransferase] S-succinyldihydrolipoyllysine + Thiamin diphosphate (R03316, EC 1.2.4.2). Catalysed by 2-oxoglutarate dehydrogenase E1 component: PC2016_1720. Alternatively: 2-Oxoglutarate + Enzyme N6-(lipoyl)lysine <=> [Dihydrolipoyllysine-residue succinyltransferase] S-succinyldihydrolipoyllysine + CO2 (R01700, EC 1.2.4.2). Catalysed by 2-oxoglutarate dehydrogenase E1 component: PC2016_1720.
5) [Dihydrolipoyllysine-residue succinyltransferase] S-succinyldihydrolipoyllysine => Succinyl-CoA + Enzyme N6-(dihydrolipoyl)lysine. Succinyl-CoA + Enzyme N6-(dihydrolipoyl)lysine <=> CoA + [Dihydrolipoyllysine-residue succinyltransferase] S-succinyldihydrolipoyllysine (R02570, EC 2.3.1.61). Catalysed by 2-oxoglutarate dehydrogenase E2 component (dihydrolipoamide succinyltransferase): PC2016_1719.
6) Enzyme N6-(dihydrolipoyl)lysine => Enzyme N6-(lipoyl)lysine. Enzyme N6-(dihydrolipoyl)lysine + NAD+ <=> Enzyme N6-(lipoyl)lysine + NADH + H+ (R07618, EC 1.8.1.4). Catalysed by dihydrolipoyl dehydrogenase: PC2016_2392, PC2016_2785.
7) Succinyl-CoA <=> Succinate. ATP + Succinate + CoA <=> ADP + Orthophosphate + Succinyl-CoA (R00405, EC 6.2.1.5). Catalysed by succinyl-CoA synthetase alpha subunit: PC2016_1717; succinyl-CoA synthetase beta subunit: PC2016_1718.
8) Succinate <=> Fumarate. Quinone + Succinate <=> Hydroquinone + Fumarate (R02164, EC 1.3.5.1). Catalysed by succinate dehydrogenase flavoprotein subunit: PC2016_1722; succinate dehydrogenase iron-sulfur subunit: PC2016_1721; succinate dehydrogenase cytochrome b subunit: PC2016_1724; succinate dehydrogenase membrane anchor subunit: PC2016_1723.
9) Fumarate <=> (S)-Malate. (S)-Malate <=> Fumarate + H2O (R01082, EC 4.2.1.2). Catalysed by fumarate hydratase, class I: PC2016_1192; fumarate hydratase, class II: PC2016_0043.
10) (S)-Malate <=> Oxaloacetate. (S)-Malate + NAD+ <=> Oxaloacetate + NADH + H+ (R00342, EC 1.1.1.37). Catalysed by malate dehydrogenase: PC2016_2778.

Glycolysis, core module involving three-carbon compounds (module M00002, complete in this genome)
1) Glycerone phosphate <=> D-Glyceraldehyde 3-phosphate. D-Glyceraldehyde 3-phosphate <=> Glycerone phosphate (R01015, EC 5.3.1.1). Catalysed by triosephosphate isomerase (TIM): PC2016_2210.
2) D-Glyceraldehyde 3-phosphate <=> 3-Phospho-D-glyceroyl phosphate. D-Glyceraldehyde 3-phosphate + Orthophosphate + NAD+ <=> 3-Phospho-D-glyceroyl phosphate + NADH + H+ (R01061, EC 1.2.1.12). Catalysed by glyceraldehyde 3-phosphate dehydrogenase (phosphorylating): PC2016_1411, PC2016_1976.
3) 3-Phospho-D-glyceroyl phosphate <=> 3-Phospho-D-glycerate. ATP + 3-Phospho-D-glycerate <=> ADP + 3-Phospho-D-glyceroyl phosphate (R01512, EC 2.7.2.3). Catalysed by phosphoglycerate kinase: PC2016_0714.
4) 3-Phospho-D-glycerate <=> 2-Phospho-D-glycerate. 2-Phospho-D-glycerate <=> 3-Phospho-D-glycerate (R01518, EC 5.4.2.12). Catalysed by 2,3-bisphosphoglycerate-independent phosphoglycerate mutase: PC2016_2808.
5) 2-Phospho-D-glycerate <=> Phosphoenolpyruvate. 2-Phospho-D-glycerate <=> Phosphoenolpyruvate + H2O (R00658, EC 4.2.1.11). Catalysed by enolase 1/2/3: PC2016_2413.
6) Phosphoenolpyruvate => Pyruvate. ATP + Pyruvate <=> ADP + Phosphoenolpyruvate (R00200, EC 2.7.1.40). Catalysed by pyruvate kinase: PC2016_1462.

Methylcitrate cycle (module M00982, complete in this genome)
1) Oxaloacetate + Propanoyl-CoA <=> 2-Methylcitrate. 2-Methylcitrate + CoA <=> Propanoyl-CoA + Oxaloacetate + H2O (R00931, EC 2.3.3.5). Catalysed by 2-methylcitrate synthase: PC2016_1854.
2) 2-Methylcitrate => 2-Methyl-trans-aconitate. 2-Methylcitrate <=> 2-Methyl-trans-aconitate + H2O (R11263, EC 4.2.1.117). Catalysed by 2-methylcitrate dehydratase (2-methyl-trans-aconitate forming): PC2016_1853.
3) 2-Methyl-trans-aconitate <=> (Z)-But-2-ene-1,2,3-tricarboxylate (R11264, EC 5.3.3.-). Catalysed by 2-methylaconitate isomerase: PC2016_1852.
4) (Z)-But-2-ene-1,2,3-tricarboxylate <=> (2S,3R)-3-Hydroxybutane-1,2,3-tricarboxylate. (2S,3R)-3-Hydroxybutane-1,2,3-tricarboxylate <=> (Z)-But-2-ene-1,2,3-tricarboxylate + H2O (R04425, EC 4.2.1.99). Catalysed by aconitate hydratase 2 / 2-methylisocitrate dehydratase: PC2016_2972; aconitate hydratase A / 2-methylisocitrate dehydratase: PC2016_3000.
5) (2S,3R)-3-Hydroxybutane-1,2,3-tricarboxylate <=> Succinate. (2S,3R)-3-Hydroxybutane-1,2,3-tricarboxylate <=> Pyruvate + Succinate (R00409, EC 4.1.3.30). Catalysed by isocitrate/methylisocitrate lyase: PC2016_3814; methylisocitrate lyase: PC2016_1855.
6) Succinate <=> Fumarate. Reaction R02164 (PC2016_1722, PC2016_1721, PC2016_1724, PC2016_1723), as in step 8 of module M00009.
7) Fumarate <=> (S)-Malate. Reaction R01082 (PC2016_1192, PC2016_0043), as in step 9 of module M00009.
8) (S)-Malate <=> Oxaloacetate. Reaction R00342 (PC2016_2778), as in step 10 of module M00009.

Glyoxylate cycle (module M00012, complete in this genome)
1) Acetyl-CoA + Oxaloacetate <=> Citrate. Reaction R00351 (PC2016_1725, PC2016_1854), as in step 1 of module M00009.
2) Citrate => cis-Aconitate. Reaction R01325 (PC2016_2972, PC2016_3000), as in step 2 of module M00009.
3) cis-Aconitate => Isocitrate. Reaction R01900 (PC2016_2972, PC2016_3000), as in step 2 of module M00009.
4) Isocitrate => Glyoxylate. Isocitrate <=> Succinate + Glyoxylate (R00479, EC 4.1.3.1). Catalysed by isocitrate/methylisocitrate lyase: PC2016_3814.
5) Acetyl-CoA + Glyoxylate <=> (S)-Malate. (S)-Malate + CoA <=> Acetyl-CoA + H2O + Glyoxylate (R00472, EC 2.3.3.9). Catalysed by malate synthase: PC2016_3815.
6) (S)-Malate <=> Oxaloacetate. Reaction R00342 (PC2016_2778), as in step 10 of module M00009.

Entner-Doudoroff pathway, glucose-6P => glyceraldehyde-3P + pyruvate (module M00008, complete in this genome)
1) beta-D-Glucose 6-phosphate => D-Glucono-1,5-lactone 6-phosphate. Reaction R02736 (PC2016_1164), as in step 1 of module M00004.
2) D-Glucono-1,5-lactone 6-phosphate => 6-Phospho-D-gluconate. Reaction R02035 (PC2016_1165), as in step 2 of module M00004.
3) 6-Phospho-D-gluconate => 2-Dehydro-3-deoxy-6-phospho-D-gluconate. 6-Phospho-D-gluconate <=> 2-Dehydro-3-deoxy-6-phospho-D-gluconate + H2O (R02036, EC 4.2.1.12). Catalysed by phosphogluconate dehydratase: PC2016_1409.
4) 2-Dehydro-3-deoxy-6-phospho-D-gluconate <=> D-Glyceraldehyde 3-phosphate + Pyruvate (R05605, EC 4.1.2.14). Catalysed by 2-dehydro-3-deoxyphosphogluconate aldolase / (4S)-4-hydroxy-2-oxoglutarate aldolase: PC2016_1123, PC2016_1410.

Glycine cleavage system (module M00621, complete in this genome)
1) Glycine + Lipoylprotein <=> [Protein]-S8-aminomethyldihydrolipoyllysine + CO2 (R03425, EC 1.4.4.2). Catalysed by glycine cleavage system P protein (glycine dehydrogenase): PC2016_0620.
2) [Protein]-S8-aminomethyldihydrolipoyllysine + Tetrahydrofolate <=> Dihydrolipoylprotein + 5,10-Methylenetetrahydrofolate + Ammonia (R04125, EC 2.1.2.10). Catalysed by glycine cleavage system T protein (aminomethyltransferase): PC2016_0618.
3) Dihydrolipoylprotein => Lipoylprotein. Dihydrolipoylprotein + NAD+ <=> Lipoylprotein + NADH + H+ (R03815, EC 1.8.1.4). Catalysed by dihydrolipoyl dehydrogenase: PC2016_2392, PC2016_2785.
4) From the substrate of step 2: Glycine + Tetrahydrofolate => Ammonia + 5,10-Methylenetetrahydrofolate. Glycine + Tetrahydrofolate + NAD+ <=> 5,10-Methylenetetrahydrofolate + Ammonia + CO2 + NADH + H+ (R01221, EC 1.4.1.27). Catalysed by glycine cleavage system P protein (glycine dehydrogenase): PC2016_0620; dihydrolipoyl dehydrogenase: PC2016_2392, PC2016_2785; glycine cleavage system T protein (aminomethyltransferase): PC2016_0618; glycine cleavage system H protein: PC2016_0619.

Serine biosynthesis, glycerate-3P => serine (module M00020, complete in this genome)
1) 3-Phospho-D-glycerate => 3-Phosphonooxypyruvate. 3-Phospho-D-glycerate + NAD+ <=> 3-Phosphonooxypyruvate + NADH + H+ (R01513, EC 1.1.1.95). Catalysed by D-3-phosphoglycerate dehydrogenase / 2-oxoglutarate reductase: PC2016_0782.
2) 3-Phosphonooxypyruvate => O-Phospho-L-serine. O-Phospho-L-serine + 2-Oxoglutarate <=> 3-Phosphonooxypyruvate + L-Glutamate (R04173, EC 2.6.1.52). Catalysed by phosphoserine aminotransferase: PC2016_1487.
3) O-Phospho-L-serine => L-Serine. O-Phospho-L-serine + H2O <=> L-Serine + Orthophosphate (R00582, EC 3.1.3.3). Catalysed by phosphoserine phosphatase: PC2016_0778.

Cysteine biosynthesis, serine => cysteine (module M00021, complete in this genome)
1) L-Serine => O-Acetyl-L-serine. L-Serine + Acetyl-CoA <=> O-Acetyl-L-serine + CoA (R00586, EC 2.3.1.30). Catalysed by serine O-acetyltransferase: PC2016_0764.
2) O-Acetyl-L-serine + Hydrogen sulfide => L-Cysteine. O-Acetyl-L-serine + Hydrogen sulfide <=> L-Cysteine + Acetate (R00897, EC 2.5.1.47). Catalysed by cysteine synthase: PC2016_1989.

Phosphate acetyltransferase-acetate kinase pathway, acetyl-CoA => acetate (module M00579, complete in this genome)
1) Acetyl-CoA <=> Acetyl phosphate. Acetyl-CoA + Orthophosphate <=> CoA + Acetyl phosphate (R00230, EC 2.3.1.8). Catalysed by phosphate acetyltransferase: PC2016_1381.
2) Acetyl phosphate <=> Acetate. ATP + Acetate <=> ADP + Acetyl phosphate (R00315, EC 2.7.2.1). Catalysed by acetate kinase: PC2016_1382.

Reductive pentose phosphate cycle (Calvin cycle) (module M00165, partly present)
1) CO2 + D-Ribulose 1,5-bisphosphate => 3-Phospho-D-glycerate. Reaction R00024. No gene is listed for this step.
2) 3-Phospho-D-glycerate <=> 3-Phospho-D-glyceroyl phosphate. Reaction R01512 (PC2016_0714), as in step 3 of module M00002.
3) 3-Phospho-D-glyceroyl phosphate <=> D-Glyceraldehyde 3-phosphate. Reaction R01061 (PC2016_1411, PC2016_1976), as in step 2 of module M00002.
4) D-Glyceraldehyde 3-phosphate <=> Glycerone phosphate. Reaction R01015 (PC2016_2210), as in step 1 of module M00002.
5) D-Glyceraldehyde 3-phosphate + Glycerone phosphate <=> D-Fructose 1,6-bisphosphate. D-Fructose 1,6-bisphosphate <=> Glycerone phosphate + D-Glyceraldehyde 3-phosphate (R01068, EC 4.1.2.13). Catalysed by fructose-bisphosphate aldolase, class II: PC2016_0715, PC2016_1124.
6) D-Fructose 1,6-bisphosphate => D-Fructose 6-phosphate. D-Fructose 1,6-bisphosphate + H2O <=> D-Fructose 6-phosphate + Orthophosphate (R00762, EC 3.1.3.11). Catalysed by fructose-1,6-bisphosphatase I: PC2016_0477, PC2016_1125.
7) D-Fructose 6-phosphate + D-Glyceraldehyde 3-phosphate <=> D-Erythrose 4-phosphate + D-Xylulose 5-phosphate. Reaction R01067 (PC2016_0787), as in step 8 of module M00004.
8) D-Erythrose 4-phosphate + Glycerone phosphate => Sedoheptulose 1,7-bisphosphate. Sedoheptulose 1,7-bisphosphate <=> Glycerone phosphate + D-Erythrose 4-phosphate (R01829, EC 4.1.2.13). Catalysed by fructose-bisphosphate aldolase, class II: PC2016_0715, PC2016_1124.
9) From the product of step 7: D-Erythrose 4-phosphate + D-Fructose 6-phosphate <=> Sedoheptulose 7-phosphate + D-Glyceraldehyde 3-phosphate. Reaction R08575 (PC2016_2682), as in step 7 of module M00004.
10) From the product of step 8: Sedoheptulose 1,7-bisphosphate => Sedoheptulose 7-phosphate. Reaction R01845. No gene is listed for this step.
11) Sedoheptulose 7-phosphate + D-Glyceraldehyde 3-phosphate <=> D-Ribose 5-phosphate + D-Xylulose 5-phosphate. Reaction R01641 (PC2016_0787), as in step 6 of module M00004.
12) D-Ribose 5-phosphate <=> D-Ribulose 5-phosphate. Reaction R01056 (PC2016_0783), as in step 5 of module M00004.
13) From the product of step 11: D-Xylulose 5-phosphate <=> D-Ribulose 5-phosphate. Reaction R01529 (PC2016_0351), as in step 4 of module M00004.
14) D-Ribulose 5-phosphate => D-Ribulose 1,5-bisphosphate. ATP + D-Ribulose 5-phosphate <=> ADP + D-Ribulose 1,5-bisphosphate (R01523, EC 2.7.1.19). Catalysed by phosphoribulokinase: PC2016_0593.

Formaldehyde assimilation, serine pathway (module M00346, partly present)
1) Glycine => L-Serine. 5,10-Methylenetetrahydrofolate + Glycine + H2O <=> Tetrahydrofolate + L-Serine (R00945, EC 2.1.2.1). Catalysed by glycine hydroxymethyltransferase: PC2016_2542.
2) L-Serine => Hydroxypyruvate. Reaction R00588. No gene is listed for this step.
3) Hydroxypyruvate => D-Glycerate. D-Glycerate + NAD+ <=> Hydroxypyruvate + NADH + H+ (R01388, EC 1.1.1.29). Catalysed by glycerate dehydrogenase: PC2016_2742.
4) D-Glycerate => 2-Phospho-D-glycerate. Reaction R08572. No gene is listed for this step.
5) 2-Phospho-D-glycerate <=> Phosphoenolpyruvate. Reaction R00658 (PC2016_2413), as in step 5 of module M00002.
6) Phosphoenolpyruvate => Oxaloacetate. Orthophosphate + Oxaloacetate <=> H2O + Phosphoenolpyruvate + CO2 (R00345, EC 4.1.1.31). Catalysed by phosphoenolpyruvate carboxylase: PC2016_3436.
7) Oxaloacetate <=> (S)-Malate. Reaction R00342 (PC2016_2778), as in step 10 of module M00009.
8) (S)-Malate => L-Malyl-CoA. Reaction R01256. No gene is listed for this step.
9) L-Malyl-CoA <=> Glyoxylate. Reaction R00473. No gene is listed for this step.
10) Glyoxylate => Glycine. Reaction R00588. No gene is listed for this step.

Further reactions
- Acetyl-CoA => Malonyl-CoA. ATP + Acetyl-CoA + HCO3- <=> ADP + Orthophosphate + Malonyl-CoA (R00742, EC 6.4.1.2). Catalysed by acetyl-CoA carboxylase, biotin carboxylase subunit: PC2016_2907; acetyl-CoA carboxylase carboxyl transferase subunit alpha: PC2016_2134; acetyl-CoA carboxylase carboxyl transferase subunit beta: PC2016_2199; acetyl-CoA carboxylase biotin carboxyl carrier protein: PC2016_2908.
- 3-Hydroxypropionyl-CoA => Propenoyl-CoA. 3-Hydroxypropionyl-CoA <=> Propenoyl-CoA + H2O (R03045, EC 4.2.1.17). Catalysed by 3-hydroxyacyl-CoA dehydrogenase / enoyl-CoA hydratase / 3-hydroxybutyryl-CoA epimerase: PC2016_2251; 3-hydroxyacyl-CoA dehydrogenase / enoyl-CoA hydratase / 3-hydroxybutyryl-CoA epimerase / enoyl-CoA isomerase: PC2016_0011.
- Crotonoyl-CoA <=> (S)-3-Hydroxybutanoyl-CoA. (S)-3-Hydroxybutanoyl-CoA <=> Crotonoyl-CoA + H2O (R03026, EC 4.2.1.17). Catalysed by 3-hydroxyacyl-CoA dehydrogenase / enoyl-CoA hydratase / 3-hydroxybutyryl-CoA epimerase: PC2016_2251; 3-hydroxyacyl-CoA dehydrogenase / enoyl-CoA hydratase / 3-hydroxybutyryl-CoA epimerase / enoyl-CoA isomerase: PC2016_0011.
- (S)-3-Hydroxybutanoyl-CoA <=> Acetoacetyl-CoA. (S)-3-Hydroxybutanoyl-CoA + NAD+ <=> Acetoacetyl-CoA + NADH + H+ (R01975, EC 1.1.1.35). Catalysed by 3-hydroxyacyl-CoA dehydrogenase / enoyl-CoA hydratase / 3-hydroxybutyryl-CoA epimerase: PC2016_2251; 3-hydroxyacyl-CoA dehydrogenase / enoyl-CoA hydratase / 3-hydroxybutyryl-CoA epimerase / enoyl-CoA isomerase: PC2016_0011.
- Acetoacetyl-CoA <=> Acetyl-CoA. 2 Acetyl-CoA <=> CoA + Acetoacetyl-CoA (R00238, EC 2.3.1.9). Catalysed by acetyl-CoA C-acetyltransferase: PC2016_1521, PC2016_2083.
- Pyruvate => Phosphoenolpyruvate. ATP + Pyruvate + H2O <=> AMP + Phosphoenolpyruvate + Orthophosphate (R00199, EC 2.7.9.2). Catalysed by pyruvate, water dikinase: PC2016_3184.
- alpha-D-Glucose => alpha-D-Glucose 6-phosphate. ATP + alpha-D-Glucose <=> ADP + alpha-D-Glucose 6-phosphate (R01786, EC 2.7.1.2). Catalysed by glucokinase: PC2016_1407.
- Hydrogen peroxide => Oxygen. 2 Hydrogen peroxide <=> Oxygen + 2 H2O (R00009, EC 1.11.1.6). Catalysed by catalase: PC2016_0651, PC2016_3564.
- D-Glycerate => 3-Phospho-D-glycerate. ATP + D-Glycerate <=> ADP + 3-Phospho-D-glycerate (R01514, EC 2.7.1.31). Catalysed by D-glycerate 3-kinase: PC2016_3361.
- (S)-Malate <=> Pyruvate. (S)-Malate + NAD+ <=> Pyruvate + CO2 + NADH + H+ (R00214, EC 1.1.1.38). Catalysed by malate dehydrogenase (oxaloacetate-decarboxylating): PC2016_1631.
- Acetate => Acetyl-CoA. ATP + Acetate + CoA <=> AMP + Diphosphate + Acetyl-CoA (R00235, EC 6.2.1.1). Catalysed by acetyl-CoA synthetase: PC2016_0812.
- 10-Formyltetrahydrofolate => 5,10-Methenyltetrahydrofolate. 5,10-Methenyltetrahydrofolate + H2O <=> 10-Formyltetrahydrofolate + H+ (R01655, EC 3.5.4.9). Catalysed by methylenetetrahydrofolate dehydrogenase (NADP+) / methenyltetrahydrofolate cyclohydrolase: PC2016_2188.
- 5,10-Methenyltetrahydrofolate => 5,10-Methylenetetrahydrofolate. 5,10-Methylenetetrahydrofolate + NADP+ <=> 5,10-Methenyltetrahydrofolate + NADPH (R01220, EC 1.5.1.5). Catalysed by methylenetetrahydrofolate dehydrogenase (NADP+) / methenyltetrahydrofolate cyclohydrolase: PC2016_2188.
- 3-Oxopropanoate => Acetyl-CoA. 3-Oxopropanoate + CoA + NAD+ <=> Acetyl-CoA + CO2 + NADH + H+ (R00705, EC 1.2.1.18, 1.2.1.27). Catalysed by malonate-semialdehyde dehydrogenase (acetylating) / methylmalonate-semialdehyde dehydrogenase: PC2016_1522.
- 3-Oxopropanoate => Acetyl-CoA. 3-Oxopropanoate + CoA + NADP+ <=> Acetyl-CoA + CO2 + NADPH + H+ (R00706, EC 1.2.1.18). Catalysed by malonate-semialdehyde dehydrogenase (acetylating) / methylmalonate-semialdehyde dehydrogenase: PC2016_1522.
- 2-Dehydro-3-deoxy-D-gluconate => 2-Dehydro-3-deoxy-6-phospho-D-gluconate. ATP + 2-Dehydro-3-deoxy-D-gluconate <=> ADP + 2-Dehydro-3-deoxy-6-phospho-D-gluconate (R01541, EC 2.7.1.45). Catalysed by 2-dehydro-3-deoxygluconokinase: PC2016_1122.
- Oxaloacetate => Phosphoenolpyruvate. ATP + Oxaloacetate <=> ADP + Phosphoenolpyruvate + CO2 (R00341, EC 4.1.1.49). Catalysed by phosphoenolpyruvate carboxykinase (ATP): PC2016_0236.
- (S)-Malate <=> Pyruvate + CO2. (S)-Malate + NADP+ <=> Pyruvate + CO2 + NADPH + H+ (R00216, EC 1.1.1.40). Catalysed by malate dehydrogenase (oxaloacetate-decarboxylating)(NADP+): PC2016_0335.
- D-Ribose 5-phosphate <=> 5-Phospho-alpha-D-ribose 1-diphosphate. ATP + D-Ribose 5-phosphate <=> AMP + 5-Phospho-alpha-D-ribose 1-diphosphate (R01049, EC 2.7.6.1). Catalysed by ribose-phosphate pyrophosphokinase: PC2016_0655, PC2016_1072.
- Pyruvate => Acetyl-CoA. Pyruvate + CoA + NAD+ <=> Acetyl-CoA + CO2 + NADH + H+ (R00209, EC 1.2.1.104). Catalysed by pyruvate dehydrogenase E1 component: PC2016_2787; dihydrolipoyl dehydrogenase: PC2016_2392, PC2016_2785; pyruvate dehydrogenase E2 component (dihydrolipoyllysine-residue acetyltransferase): PC2016_2786.
- Crotonoyl-CoA => Butanoyl-CoA. Butanoyl-CoA + NAD+ <=> Crotonoyl-CoA + NADH + H+ (R01171, EC 1.3.1.44). Catalysed by enoyl-[acyl-carrier protein] reductase / trans-2-enoyl-CoA reductase (NAD+): PC2016_0858.
- 2-Oxoglutarate => Succinyl-CoA. 2-Oxoglutarate + CoA + NAD+ <=> Succinyl-CoA + CO2 + NADH + H+ (R08549, EC 1.2.1.105). Catalysed by 2-oxoglutarate dehydrogenase E1 component: PC2016_1720; dihydrolipoyl dehydrogenase: PC2016_2392, PC2016_2785; 2-oxoglutarate dehydrogenase E2 component (dihydrolipoamide succinyltransferase): PC2016_1719.
- alpha-D-Glucose 6-phosphate <=> beta-D-Fructose 6-phosphate (R02740, EC 5.3.1.9). Catalysed by glucose-6-phosphate isomerase: PC2016_1163.
- L-Serine => Ammonia + Pyruvate. L-Serine <=> Pyruvate + Ammonia (R00220, EC 4.3.1.17, 4.3.1.19). Catalysed by L-serine dehydratase: PC2016_1189; threonine dehydratase: PC2016_0292.
- Formaldehyde => Formate. S-Formylglutathione + H2O <=> Formate + Glutathione (R00527, EC 3.1.2.12). Catalysed by S-formylglutathione hydrolase: PC2016_1436.
- Formaldehyde => Formate. S-(Hydroxymethyl)glutathione + NAD+ <=> S-Formylglutathione + NADH + H+ (R06983, EC 1.1.1.284). Catalysed by S-(hydroxymethyl)glutathione dehydrogenase / alcohol dehydrogenase: PC2016_1437.

Modules complete in this genome
- Serine biosynthesis, glycerate-3P => serine (M00020)
- Cysteine biosynthesis, serine => cysteine (M00021)
- Citrate cycle, first carbon oxidation, oxaloacetate => 2-oxoglutarate (M00010)
- Citrate cycle, second carbon oxidation, 2-oxoglutarate => oxaloacetate (M00011)
- Glyoxylate cycle (M00012)
- Glycolysis, core module involving three-carbon compounds (M00002)
- Pentose phosphate pathway (Pentose phosphate cycle) (M00004)
- PRPP biosynthesis, ribose-5P => PRPP (M00005)
- Pentose phosphate pathway, oxidative phase, glucose-6P => ribulose-5P (M00006)
- Pentose phosphate pathway, non-oxidative phase, fructose-6P => ribose-5P (M00007)
- Entner-Doudoroff pathway, glucose-6P => glyceraldehyde-3P + pyruvate (M00008)
- Citrate cycle (TCA cycle, Krebs cycle) (M00009)
- Glycine cleavage system (M00621)
- Phosphate acetyltransferase-acetate kinase pathway, acetyl-CoA => acetate (M00579)
- CAM (Crassulacean acid metabolism), dark (M00168)
- Pyruvate oxidation, pyruvate => acetyl-CoA (M00307)
- Methylcitrate cycle (M00982)
